Glycerolipid metabolism in [Clostridium] methylpentosum (metagenomic species pangenome msp_0150c)
Subsystem of Gut microbiome atlas model msp_0150c, a genome-scale metabolic model of [Clostridium] methylpentosum (metagenomic species pangenome msp_0150c). It holds 14 reactions.
The model file names no subsystems; reactions are grouped by the subsystem or pathway that their identifiers have in BiGG, VMH, KEGG or MetaCyc, so a group may be only a fragment of its pathway.

1. Glycerol:NAD+ oxidoreductase, EC 1.1.1.6
   NADH + H+ + Glycerone -> NAD + Glycerol  (cytosol)

2. ATP:glycerol 3-phosphotransferase, EC 2.7.1.30
   ATP + Glycerol -> ADP + Glycerol-3-phosphate  (cytosol)

3. acyl-CoA:sn-glycerol-3-phosphate 1-O-acyltransferase, EC 2.3.1.15
   Glycerol-3-phosphate + Acyl-CoA -> CoA + 1-Acyl-sn-glycerol 3-phosphate  (cytosol)

4. 1-acylglycerol-3-phosphate O-acyltransferase, EC 2.3.1.51
   1-Acyl-sn-glycerol 3-phosphate + Acyl-CoA -> CoA + 1,2-diacyl-sn-glycerol 3-phosphate  (cytosol)

5. Glycerol hydro-lyase, EC 4.2.1.30
   Glycerol -> H2O + 3-Hydroxypropanal  (cytosol)

6. Glycerol:NAD+ oxidoreductase, EC 1.1.1.1, 1.1.1.2, 1.1.1.21, 1.1.1.72
   NADH + H+ + D-Glyceraldehyde -> NAD + Glycerol  (cytosol)

7. Glycerol:NADP+ oxidoreductase, EC 1.1.1.1, 1.1.1.2, 1.1.1.21, 1.1.1.72
   NADPH + H+ + D-Glyceraldehyde -> NADP + Glycerol  (cytosol)

8. Phosphatidylglycerol:membrane-derived-oligosaccharide-D-glucose, EC 2.7.8.20
   Phosphatidylglycerol + Diglucosyl-diacylglycerol <-> 1,2-Diacyl-sn-glycerol + Glycerophosphoglycoglycerolipid  (cytosol)

9. ATP:1,2-diacylglycerol 3-phosphotransferase, EC 2.7.1.107
   ATP + 1,2-Diacyl-sn-glycerol -> ADP + 1,2-diacyl-sn-glycerol 3-phosphate  (cytosol)

10. 1,2-Diacyl-sn-glycerol acylhydrolase, EC 3.1.1.3, 3.1.1.79
   H2O + 1,2-Diacyl-sn-glycerol -> Carboxylic acid + H+ + Glyceride  (cytosol)

11. Glycerol-ester acylhydrolase, EC 3.1.1.23, 3.1.1.79
   H2O + Glyceride -> Carboxylic acid + H+ + Glycerol  (cytosol)

12. UDPglucose:1,2-diacylglycerol 3-D-glucosyltransferase, EC 2.4.1.157
   UDP-glucose + 1,2-Diacyl-sn-glycerol <-> UDP + Glcbeta1->3acyl2Gro  (cytosol)

13. UDP-sulfoquinovose:diacylglycerol alpha-D-sulfoquinovosyltransferase, EC 2.4.1.-
   UDP-6-sulfoquinovose + 1,2-Diacyl-sn-glycerol <-> UDP + SQDG  (cytosol)

14. Digalactosyl-diacylglycerol galactohydrolase, EC 3.2.1.22
   H2O + DGDG -> Galactose + MGDG  (cytosol)